One subsystem of EMBL GEMs Collinsella aerofaciens ATCC 25986, a genome-scale metabolic model of Collinsella aerofaciens ATCC 25986: 29 reactions and 11 genes.
The model file names no subsystems; reactions are grouped by the subsystem or pathway that their identifiers have in BiGG, VMH, KEGG or MetaCyc, so a group may be only a fragment of its pathway.

- Acetaldehyde [extracellular space] <-> Acetaldehyde [cytosol]. Acetaldehyde reversible transport, spontaneous (no gene).
- Phosphoenolpyruvate [cytosol] + N-Acetyl-D-mannosamine [extracellular space] -> N-Acetyl-D-mannosamine 6-phosphate [cytosol] + Pyruvate [cytosol]. N-acetyl-D-mannosamine transport via PTS, no gene assigned.
- D Arabinose [extracellular space] <-> D Arabinose [cytosol]. D arabinose reversible transport, no gene assigned.
- L-Arginine [extracellular space] <-> L-Arginine [cytosol]. ARGtiDF, encoded by GXM19_RS08885 [WP_006235164_1].
- Benzoate [extracellular space] <-> Benzoate [cytosol]. Benzoate transport (diffusion), spontaneous (no gene).
- Choline [extracellular space] + H+ [extracellular space] <-> Choline [cytosol] + H+ [cytosol]. Choline transport via proton symport, no gene assigned.
- CO2 [extracellular space] <-> CO2 [cytosol]. CO2 transporter via diffusion, spontaneous (no gene).
- H+ [extracellular space] + D-Lactate [extracellular space] <-> H+ [cytosol] + D-Lactate [cytosol]. D lactate transport via proton symport, encoded by GXM19_RS04175 [WP_006235464_1].
- Formate [extracellular space] <-> Formate [cytosol]. Formate transport via diffusion, encoded by GXM19_RS01755 [WP_006234104_1].
- D-Glyceraldehyde [extracellular space] <-> D-Glyceraldehyde [cytosol]. Glyceraldehyde facilitated diffusion, encoded by larD [WP_006234784_1].
- Glycerol [cytosol] <-> Glycerol [extracellular space]. Glycerol transport via channel, encoded by larD [WP_006234784_1].
- Guanine [extracellular space] + H+ [extracellular space] -> Guanine [cytosol] + H+ [cytosol]. Guanine reversible transport via proton symport, encoded by GXM19_RS10620 [WP_006234510_1].
- H2O [extracellular space] <-> H2O [cytosol]. H2O transport via diffusion, spontaneous (no gene).
- Hydrogen sulfide [extracellular space] <-> Hydrogen sulfide [cytosol]. H2St, spontaneous (no gene).
- H+ [extracellular space] + Hypoxanthine [extracellular space] -> H+ [cytosol] + Hypoxanthine [cytosol]. Hypoxanthine reversible transport via proton symport, encoded by GXM19_RS10620 [WP_006234510_1].
- H+ [extracellular space] + Potassium [extracellular space] -> H+ [cytosol] + Potassium [cytosol]. Potassium reversible transport  via proton symport, encoded by GXM19_RS10635 [WP_006234506_1].
- L-Lysine [extracellular space] <-> L-Lysine [cytosol]. LYStiDF, encoded by GXM19_RS08885 [WP_006235164_1].
- Nicotinate [extracellular space] -> Nicotinate [cytosol]. Nicotinic acid transport, no gene assigned.
- Sodium [cytosol] + H+ [extracellular space] -> H+ [cytosol] + Sodium [extracellular space]. Sodium proton antiporter  HNA is 11, encoded by GXM19_RS00070 [WP_006234446_1] or nhaA [WP_006235928_1].
- Ammonium [extracellular space] <-> Ammonium [cytosol]. Ammonia reversible transport, encoded by GXM19_RS06015 [WP_040358967_1] (can also be spontaneous).
- O2 [extracellular space] <-> O2 [cytosol]. O2 transport  diffusion, spontaneous (no gene).
- H+ [extracellular space] + Phosphate [extracellular space] <-> H+ [cytosol] + Phosphate [cytosol]. Phosphate reversible transport via symport, encoded by GXM19_RS01180 [WP_006234237_1].
- H+ [extracellular space] + (R)-Pantothenate [extracellular space] <-> H+ [cytosol] + (R)-Pantothenate [cytosol]. Pantothenate reversible transport via proton symport, no gene assigned.
- H+ [extracellular space] + Putrescine [extracellular space] -> H+ [cytosol] + Putrescine [cytosol]. Putrescine transport in via proton symport, reversible, encoded by GXM19_RS06250 [WP_006234849_1].
- Ornithine [cytosol] + Putrescine [extracellular space] <-> Putrescine [cytosol] + Ornithine [extracellular space]. Putrescine/ornithine antiporter, encoded by GXM19_RS06250 [WP_006234849_1].
- Ornithine [extracellular space] <-> Ornithine [cytosol]. Ornithine transport via diffusion, encoded by GXM19_RS08885 [WP_006235164_1].
- 2 Sodium [extracellular space] + Sulfate [extracellular space] -> 2 Sodium [cytosol] + Sulfate [cytosol]. SO4t4 2, no gene assigned.
- H+ [extracellular space] + Succinate [extracellular space] <-> H+ [cytosol] + Succinate [cytosol]. Succinate transport via proton symport, no gene assigned.
- Urea [extracellular space] <-> Urea [cytosol]. Urea transport via facilitate diffusion, encoded by larD [WP_006234784_1].

Genes: GXM19_RS08885, GXM19_RS04175, GXM19_RS01755, larD, GXM19_RS10620, GXM19_RS10635, GXM19_RS00070, nhaA, GXM19_RS06015, GXM19_RS01180, GXM19_RS06250

Subsystem: Transport, extracellular